A KEGG organism pathway
Organism: Sphingobium sp. EP60837 (Prokaryotes > Bacteria > Alphaproteobacteria > Sphingobium)
Projected from a reference pathway through KEGG orthologs, so not all of it need apply to this organism.

[Reaction sequence 1]
Step 1: 5-Phospho-alpha-D-ribose 1-diphosphate + L-Glutamine => 5-Phosphoribosylamine. 5-Phosphoribosylamine + Diphosphate + L-Glutamate <=> L-Glutamine + 5-Phospho-alpha-D-ribose 1-diphosphate + H2O (R01072, EC 2.4.2.14). Catalysed by amidophosphoribosyltransferase: purF (EP837_00120).
Step 2: 5-Phosphoribosylamine => 5'-Phosphoribosylglycinamide. ATP + 5-Phosphoribosylamine + Glycine <=> ADP + Orthophosphate + 5'-Phosphoribosylglycinamide (R04144, EC 6.3.4.13). Catalysed by phosphoribosylamine---glycine ligase: purD (EP837_01545).
Step 3: 5'-Phosphoribosylglycinamide => 5'-Phosphoribosyl-N-formylglycinamide. 10-Formyltetrahydrofolate + 5'-Phosphoribosylglycinamide <=> Tetrahydrofolate + 5'-Phosphoribosyl-N-formylglycinamide (R04325, EC 2.1.2.2). Catalysed by phosphoribosylglycinamide formyltransferase 1: purN (EP837_01019). Alternatively: Formate + ATP + 5'-Phosphoribosylglycinamide <=> ADP + Orthophosphate + 5'-Phosphoribosyl-N-formylglycinamide (R06974, EC 6.3.1.21). Catalysed by phosphoribosylglycinamide formyltransferase 2: purT (EP837_00513).
Step 4: 5'-Phosphoribosyl-N-formylglycinamide => 2-(Formamido)-N1-(5'-phosphoribosyl)acetamidine. ATP + 5'-Phosphoribosyl-N-formylglycinamide + L-Glutamine + H2O <=> ADP + Orthophosphate + 2-(Formamido)-N1-(5'-phosphoribosyl)acetamidine + L-Glutamate (R04463, EC 6.3.5.3). Catalysed by phosphoribosylformylglycinamidine synthase subunit PurS: EP837_02470; phosphoribosylformylglycinamidine synthase subunit PurQ / glutaminase: EP837_02469; phosphoribosylformylglycinamidine synthase subunit PurL: purL (EP837_00639).
Step 5: 2-(Formamido)-N1-(5'-phosphoribosyl)acetamidine => Aminoimidazole ribotide. ATP + 2-(Formamido)-N1-(5'-phosphoribosyl)acetamidine <=> ADP + Orthophosphate + Aminoimidazole ribotide (R04208, EC 6.3.3.1). Catalysed by phosphoribosylformylglycinamidine cyclo-ligase: purM (EP837_01018).
Step 6: Aminoimidazole ribotide => 5-Carboxyamino-1-(5-phospho-D-ribosyl)imidazole. ATP + Aminoimidazole ribotide + HCO3- <=> ADP + Orthophosphate + 5-Carboxyamino-1-(5-phospho-D-ribosyl)imidazole (R07404, EC 6.3.4.18). Catalysed by 5-(carboxyamino)imidazole ribonucleotide synthase: purK (EP837_00527).
Step 7: 5-Carboxyamino-1-(5-phospho-D-ribosyl)imidazole <=> 1-(5-Phospho-D-ribosyl)-5-amino-4-imidazolecarboxylate (R07405, EC 5.4.99.18). Catalysed by 5-(carboxyamino)imidazole ribonucleotide mutase: purE (EP837_00528).
Step 8: 1-(5-Phospho-D-ribosyl)-5-amino-4-imidazolecarboxylate <=> 1-(5'-Phosphoribosyl)-5-amino-4-(N-succinocarboxamide)-imidazole. ATP + 1-(5-Phospho-D-ribosyl)-5-amino-4-imidazolecarboxylate + L-Aspartate <=> ADP + Orthophosphate + 1-(5'-Phosphoribosyl)-5-amino-4-(N-succinocarboxamide)-imidazole (R04591, EC 6.3.2.6). Catalysed by phosphoribosylaminoimidazole-succinocarboxamide synthase: purC (EP837_02473).
Step 9: 1-(5'-Phosphoribosyl)-5-amino-4-(N-succinocarboxamide)-imidazole <=> 1-(5'-Phosphoribosyl)-5-amino-4-imidazolecarboxamide. 1-(5'-Phosphoribosyl)-5-amino-4-(N-succinocarboxamide)-imidazole <=> Fumarate + 1-(5'-Phosphoribosyl)-5-amino-4-imidazolecarboxamide (R04559, EC 4.3.2.2). Catalysed by adenylosuccinate lyase: purB (EP837_02335).
Step 10: 1-(5'-Phosphoribosyl)-5-amino-4-imidazolecarboxamide => 1-(5'-Phosphoribosyl)-5-formamido-4-imidazolecarboxamide. 10-Formyltetrahydrofolate + 1-(5'-Phosphoribosyl)-5-amino-4-imidazolecarboxamide <=> Tetrahydrofolate + 1-(5'-Phosphoribosyl)-5-formamido-4-imidazolecarboxamide (R04560, EC 2.1.2.3). Catalysed by phosphoribosylaminoimidazolecarboxamide formyltransferase / IMP cyclohydrolase: purH (EP837_01327).
Step 11: 1-(5'-Phosphoribosyl)-5-formamido-4-imidazolecarboxamide <=> IMP. IMP + H2O <=> 1-(5'-Phosphoribosyl)-5-formamido-4-imidazolecarboxamide (R01127, EC 3.5.4.10). Catalysed by phosphoribosylaminoimidazolecarboxamide formyltransferase / IMP cyclohydrolase: purH.

[Reaction sequence 2 (genes listed for only part of it)]
Step 1: AMP => IMP. Reaction R00181. No gene is listed for this step.
Step 2: IMP => Inosine. IMP + H2O <=> Inosine + Orthophosphate (R01126, EC 3.1.3.5). Catalysed by 5'/3'-nucleotidase: surE (EP837_02317).
Step 3: From the substrate of step 1: AMP => Adenosine. AMP + H2O <=> Adenosine + Orthophosphate (R00183, EC 3.1.3.5). Catalysed by 5'/3'-nucleotidase: surE.
Step 4: Adenosine => Inosine. Adenosine + H2O <=> Inosine + Ammonia (R01560, EC 3.5.4.4). Catalysed by purine-nucleoside/S-methyl-5'-thioadenosine phosphorylase / adenosine deaminase: EP837_01394.
Step 5: Inosine <=> Hypoxanthine. Inosine + Orthophosphate <=> Hypoxanthine + alpha-D-Ribose 1-phosphate (R01863, EC 2.4.2.1). Catalysed by purine-nucleoside/S-methyl-5'-thioadenosine phosphorylase / adenosine deaminase: EP837_01394.
Step 6: Hypoxanthine => Xanthine. Hypoxanthine + NAD+ + H2O <=> Xanthine + NADH + H+ (R01768, EC 1.17.1.4). Catalysed by xanthine dehydrogenase YagR molybdenum-binding subunit: yagR (EP837_01604); xanthine dehydrogenase YagS FAD-binding subunit: yagS (EP837_01603); xanthine dehydrogenase YagT iron-sulfur-binding subunit: EP837_01602.
Step 7: Xanthine => Urate. Xanthine + NAD+ + H2O <=> Urate + NADH + H+ (R02103, EC 1.17.1.4). Catalysed by xanthine dehydrogenase YagR molybdenum-binding subunit: yagR; xanthine dehydrogenase YagS FAD-binding subunit: yagS; xanthine dehydrogenase YagT iron-sulfur-binding subunit: EP837_01602.

[Reaction sequence 3]
Step 1: IMP => Xanthosine 5'-phosphate. IMP + NAD+ + H2O <=> Xanthosine 5'-phosphate + NADH + H+ (R01130, EC 1.1.1.205). Catalysed by IMP dehydrogenase: guaB (EP837_00824).
Step 2: Xanthosine 5'-phosphate => GMP. ATP + Xanthosine 5'-phosphate + Ammonia <=> AMP + Diphosphate + GMP (R01230, EC 6.3.5.2). Catalysed by GMP synthase (glutamine-hydrolysing): guaA (EP837_00544), EP837_01253. Alternatively: ATP + Xanthosine 5'-phosphate + L-Glutamine + H2O <=> AMP + Diphosphate + GMP + L-Glutamate (R01231, EC 6.3.5.2). Catalysed by GMP synthase (glutamine-hydrolysing): guaA, EP837_01253.
Step 3: GMP <=> GDP. ATP + GMP <=> ADP + GDP (R00332, EC 2.7.4.8). Catalysed by guanylate kinase: EP837_02524.
Step 4: GDP <=> GTP. ATP + GDP <=> ADP + GTP (R00330, EC 2.7.4.6). Catalysed by nucleoside-diphosphate kinase: EP837_00815.

[Reaction sequence 4]
Step 1: IMP => N6-(1,2-Dicarboxyethyl)-AMP. GTP + IMP + L-Aspartate <=> GDP + Orthophosphate + N6-(1,2-Dicarboxyethyl)-AMP (R01135, EC 6.3.4.4). Catalysed by adenylosuccinate synthase: purA (EP837_01621), EP837_01776.
Step 2: N6-(1,2-Dicarboxyethyl)-AMP => AMP. N6-(1,2-Dicarboxyethyl)-AMP <=> Fumarate + AMP (R01083, EC 4.3.2.2). Catalysed by adenylosuccinate lyase: purB.
Step 3: AMP <=> ADP. ATP + AMP <=> 2 ADP (R00127, EC 2.7.4.3). Catalysed by adenylate kinase: EP837_01196.
Step 4: ADP <=> ATP. ATP + NDP <=> ADP + Nucleoside triphosphate (R00331, EC 2.7.4.6). Catalysed by nucleoside-diphosphate kinase: EP837_00815.

[Reaction sequence 5]
Step 1: ADP => dADP. dADP + Thioredoxin disulfide + H2O <=> Thioredoxin + ADP (R02017, EC 1.17.4.1). Catalysed by ribonucleoside-diphosphate reductase alpha chain: nrdA (EP837_01811); ribonucleoside-diphosphate reductase beta chain: nrdB (EP837_01813).
Step 2: dADP <=> dATP. ATP + dADP <=> ADP + dATP (R01137, EC 2.7.4.6). Catalysed by nucleoside-diphosphate kinase: EP837_00815.
Step 3: New starting compound: GDP => dGDP. dGDP + Thioredoxin disulfide + H2O <=> GDP + Thioredoxin (R02019, EC 1.17.4.1). Catalysed by ribonucleoside-diphosphate reductase alpha chain: nrdA; ribonucleoside-diphosphate reductase beta chain: nrdB.
Step 4: dGDP <=> dGTP. ATP + dGDP <=> ADP + dGTP (R01857, EC 2.7.4.6). Catalysed by nucleoside-diphosphate kinase: EP837_00815.
Step 5: New starting compound: CDP => dCDP. dCDP + Thioredoxin disulfide + H2O <=> Thioredoxin + CDP (R02024, EC 1.17.4.1). Catalysed by ribonucleoside-diphosphate reductase alpha chain: nrdA; ribonucleoside-diphosphate reductase beta chain: nrdB.
Step 6: dCDP => dCTP. ATP + dCDP <=> ADP + dCTP (R02326, EC 2.7.4.6). Catalysed by nucleoside-diphosphate kinase: EP837_00815.
Step 7: New starting compound: UDP => dUDP. dUDP + Thioredoxin disulfide + H2O <=> Thioredoxin + UDP (R02018, EC 1.17.4.1). Catalysed by ribonucleoside-diphosphate reductase alpha chain: nrdA; ribonucleoside-diphosphate reductase beta chain: nrdB.
Step 8: dUDP => dUTP. ATP + dUDP <=> ADP + dUTP (R02331, EC 2.7.4.6). Catalysed by nucleoside-diphosphate kinase: EP837_00815.

[Reaction sequence 6 (genes listed for only part of it)]
Step 1: GMP => Guanosine. GMP + H2O <=> Guanosine + Orthophosphate (R01227, EC 3.1.3.5). Catalysed by 5'/3'-nucleotidase: surE.
Step 2: Guanosine <=> Guanine. Guanosine + Orthophosphate <=> Guanine + alpha-D-Ribose 1-phosphate (R02147, EC 2.4.2.1). Catalysed by purine-nucleoside/S-methyl-5'-thioadenosine phosphorylase / adenosine deaminase: EP837_01394.
Step 3: Guanine => Xanthine. Reaction R01676. No gene is listed for this step.
Step 4: Xanthine => Urate. Reaction R02103 (yagR, yagS, EP837_01602), as in step 7 of reaction sequence 2.

[Further reactions]
* D-Ribose 5-phosphate => 5-Phospho-alpha-D-ribose 1-diphosphate. ATP + D-Ribose 5-phosphate <=> AMP + 5-Phospho-alpha-D-ribose 1-diphosphate (R01049, EC 2.7.6.1). Catalysed by ribose-phosphate pyrophosphokinase: prpS (EP837_01348).
* 1-(5'-Phosphoribosyl)-5-amino-4-imidazolecarboxamide <=> 5-Amino-4-imidazolecarboxyamide. 1-(5'-Phosphoribosyl)-5-amino-4-imidazolecarboxamide + Diphosphate <=> 5-Amino-4-imidazolecarboxyamide + 5-Phospho-alpha-D-ribose 1-diphosphate (R04378, EC 2.4.2.7). Catalysed by adenine phosphoribosyltransferase: aprT (EP837_02040).
* AMP => Adenine. AMP + H2O <=> Adenine + D-Ribose 5-phosphate (R00182, EC 3.2.2.4). Catalysed by AMP nucleosidase: EP837_00188.
* dAMP <=> dADP. ATP + dAMP <=> ADP + dADP (R01547, EC 2.7.4.3). Catalysed by adenylate kinase: EP837_01196.
* dAMP <=> Deoxyadenosine. dAMP + H2O <=> Deoxyadenosine + Orthophosphate (R02088, EC 3.1.3.5). Catalysed by 5'/3'-nucleotidase: surE.
* AMP <=> Adenine. AMP + Diphosphate <=> Adenine + 5-Phospho-alpha-D-ribose 1-diphosphate (R00190, EC 2.4.2.7). Catalysed by adenine phosphoribosyltransferase: aprT.
* Adenosine <=> Adenine. Adenosine + Orthophosphate <=> Adenine + alpha-D-Ribose 1-phosphate (R01561, EC 2.4.2.1). Catalysed by purine-nucleoside/S-methyl-5'-thioadenosine phosphorylase / adenosine deaminase: EP837_01394.
* Xanthosine 5'-phosphate => Xanthosine. Xanthosine 5'-phosphate + H2O <=> Xanthosine + Orthophosphate (R02719, EC 3.1.3.5). Catalysed by 5'/3'-nucleotidase: surE.
* ATP => AMP. ATP + H2O <=> AMP + Diphosphate (R00087, EC 3.6.1.9). Catalysed by nucleoside triphosphate diphosphatase: mazG (EP837_00217).
* ATP => 3',5'-Cyclic AMP. ATP <=> 3',5'-Cyclic AMP + Diphosphate (R00089, EC 4.6.1.1). Catalysed by adenylate cyclase: EP837_03173.
* 3',5'-Cyclic AMP => AMP. 3',5'-Cyclic AMP + H2O <=> AMP (R00191, EC 3.1.4.53). Catalysed by 3',5'-cyclic-AMP phosphodiesterase: EP837_03184.
* dGTP => dGMP. dGTP + H2O <=> dGMP + Diphosphate (R01855, EC 3.6.1.-). Catalysed by XTP/dITP diphosphohydrolase: rdgB (EP837_00945).
* dGMP <=> Deoxyguanosine. dGMP + H2O <=> Deoxyguanosine + Orthophosphate (R01968, EC 3.1.3.5). Catalysed by 5'/3'-nucleotidase: surE.
* dGMP <=> dGDP. ATP + dGMP <=> ADP + dGDP (R02090, EC 2.7.4.8). Catalysed by guanylate kinase: EP837_02524.
* N6-Succino-2-amino-2'-deoxyadenylate => dZMP. N6-Succino-2-amino-2'-deoxyadenylate <=> dZMP + Fumarate (R12851, EC 4.3.2.2). Catalysed by adenylosuccinate lyase: purB.
* dZMP => dZDP. dZMP + ATP <=> dZDP + ADP (R12852, EC 2.7.4.8). Catalysed by guanylate kinase: EP837_02524.
* dZDP => dZTP. dZDP + ATP <=> dZTP + ADP (R12853, EC 2.7.4.6). Catalysed by nucleoside-diphosphate kinase: EP837_00815.
* dGTP => Deoxyguanosine. dGTP + H2O <=> Deoxyguanosine + Triphosphate (R01856, EC 3.1.5.1). Catalysed by dGTPase: EP837_01725, EP837_02188, EP837_03870.
* GTP => GMP. GTP + H2O <=> GMP + Diphosphate (R00426, EC 3.6.1.9). Catalysed by nucleoside triphosphate diphosphatase: mazG.
* GTP => Guanosine 3'-diphosphate 5'-triphosphate. ATP + GTP <=> AMP + Guanosine 3'-diphosphate 5'-triphosphate (R00429, EC 2.7.6.5). Catalysed by GTP diphosphokinase / guanosine-3',5'-bis(diphosphate) 3'-diphosphatase: spoT (EP837_01039).
* Guanosine 3'-diphosphate 5'-triphosphate <=> Guanosine 3',5'-bis(diphosphate). Guanosine 3'-diphosphate 5'-triphosphate + H2O <=> Guanosine 3',5'-bis(diphosphate) + Orthophosphate (R03409, EC 3.6.1.11, 3.6.1.40). Catalysed by exopolyphosphatase / guanosine-5'-triphosphate,3'-diphosphate pyrophosphatase: EP837_01014, EP837_01238.
* Guanosine 3',5'-bis(diphosphate) <=> GDP. Guanosine 3',5'-bis(diphosphate) + H2O <=> GDP + Diphosphate (R00336, EC 3.1.7.2). Catalysed by GTP diphosphokinase / guanosine-3',5'-bis(diphosphate) 3'-diphosphatase: spoT.
* GTP => 3',5'-Cyclic GMP. GTP <=> 3',5'-Cyclic GMP + Diphosphate (R00434, EC 4.6.1.1). Catalysed by adenylate cyclase: EP837_03173.
* IDP <=> ITP. ATP + IDP <=> ADP + ITP (R00722, EC 2.7.4.6). Catalysed by nucleoside-diphosphate kinase: EP837_00815.
* ITP => IMP. ITP + H2O <=> IMP + Diphosphate (R00720, EC 3.6.1.66). Catalysed by XTP/dITP diphosphohydrolase: rdgB; nucleoside triphosphate diphosphatase: mazG.
* ADP-ribose => D-Ribose 5-phosphate. ADP-ribose + H2O <=> AMP + D-Ribose 5-phosphate (R01054, EC 3.6.1.13, 3.6.1.-). Catalysed by ADP-ribose diphosphatase: nudF (EP837_00885).
* alpha-D-Ribose 1-phosphate <=> D-Ribose 5-phosphate (R01057, EC 5.4.2.2). Catalysed by phosphoglucomutase: EP837_00090.
* XTP => Xanthosine 5'-phosphate. XTP + H2O <=> Xanthosine 5'-phosphate + Diphosphate (R02720, EC 3.6.1.66). Catalysed by XTP/dITP diphosphohydrolase: rdgB.
* dIDP <=> dITP. ATP + dIDP <=> ADP + dITP (R03530, EC 2.7.4.6). Catalysed by nucleoside-diphosphate kinase: EP837_00815.
* dITP => 2'-Deoxyinosine 5'-phosphate. dITP + H2O <=> 2'-Deoxyinosine 5'-phosphate + Diphosphate (R03531, EC 3.6.1.66). Catalysed by XTP/dITP diphosphohydrolase: rdgB.
* 3'-AMP => Adenosine. 3'-AMP + H2O <=> Adenosine + Orthophosphate (R01562, EC 3.1.3.6). Catalysed by 5'/3'-nucleotidase: surE.
* Guanosine 3'-phosphate => Guanosine. Guanosine 3'-phosphate + H2O <=> Guanosine + Orthophosphate (R02148, EC 3.1.3.6). Catalysed by 5'/3'-nucleotidase: surE.
* Sulfate => Adenylyl sulfate. ATP + Sulfate <=> Diphosphate + Adenylyl sulfate (R00529, EC 2.7.7.4). Catalysed by bifunctional enzyme CysN/CysC: EP837_03465; sulfate adenylyltransferase subunit 2: cysD (EP837_03464).
* Adenylyl sulfate => 3'-Phosphoadenylyl sulfate. ATP + Adenylyl sulfate <=> ADP + 3'-Phosphoadenylyl sulfate (R00509, EC 2.7.1.25). Catalysed by bifunctional enzyme CysN/CysC: EP837_03465.

The pathway described above: Purine metabolism - Sphingobium sp. EP60837
KEGG pathway sphb00230
Class: Metabolism > Nucleotide metabolism

[Modules complete in this genome]
* De novo purine biosynthesis, PRPP + glutamine => IMP (M00048)
* Adenine ribonucleotide biosynthesis, IMP => ADP,ATP (M00049)
* Guanine ribonucleotide biosynthesis, IMP => GDP,GTP (M00050)
* Deoxyribonucleotide biosynthesis, ADP/GDP/CDP/UDP => dATP/dGTP/dCTP/dUTP (M00053)
* PRPP biosynthesis, ribose-5P => PRPP (M00005)
* Adenine ribonucleotide degradation, AMP => Urate (M00958)
